Cysteine Metabolism in an organism or community that the file does not name
Subsystem of Nmb_iTM560 (Fxe/biomodels), a genome-scale metabolic model of an organism or community that the file does not name. It holds 5 reactions and 8 genes.
The model file names no subsystems; reactions are grouped by the subsystem or pathway that their identifiers have in BiGG, VMH, KEGG or MetaCyc, so a group may be only a fragment of its pathway.

1. Alanyl aminopeptidase (cys-gly) (AMPTASECG), EC 3.4.11.1, 3.4.11.2, 3.4.11.23
   Cys Gly C5H10N2O3S + H2O + 1e-07 zn2 → L-Cysteine + Glycine  (cytosol)
   Genes: NMB1416

2. Phosphoadenylyl-sulfate reductase (thioredoxin) (PAPSR), EC 1.8.4.8
   3'-Phosphoadenylyl sulfate + Reduced thioredoxin ⇌ 2 H+ + Adenosine 3',5'-bisphosphate + Sulfite + Oxidized thioredoxin  (cytosol)
   Genes: NMB1155 or NMB1193

3. Sulfate adenyltransferase (SADT2), EC 2.7.7.4
   ATP C10H12N5O13P3 + GTP C10H12N5O14P3 + H2O + Sulfate → Adenosine 5'-phosphosulfate + GDP C10H12N5O11P2 + Phosphate + Diphosphate  (cytosol)
   Genes: NMB1191 and (NMB1154 or NMB1192)

4. Serine O-acetyltransferase (SERAT), EC 2.3.1.30
   Acetyl-CoA + L-Serine ⇌ O-Acetyl-L-serine + Coenzyme A  (cytosol)
   Genes: NMB0560

5. Cysteine synthase (CYSS), EC 2.5.1.47, 2.5.1.65
   O-Acetyl-L-serine + Hydrogen sulfide + 1e-07 Pyridoxal 5'-phosphate → Acetate + L-Cysteine + H+  (cytosol)
   Genes: NMB0763

Genes: NMB1416, NMB0763, NMB1155, NMB1193, NMB1191, NMB1154, NMB1192, NMB0560